Organism: Saccharomyces cerevisiae S288C
Source: YMDB

Proteins
Probable 1-acyl-sn-glycerol-3-phosphate acyltransferase (SLC1, YDL052C, P33333); Glycerol-3-phosphate O-acyltransferase 1 (GPT1, YBL011W, P32784); Glycerol-3-phosphate O-acyltransferase 2 (GPT2, YKR067W, P36148); Lysophospholipid acyltransferase (ALE1, YOR175C, Q08548); CDP-diacylglycerol--glycerol-3-phosphate 3-phosphatidyltransferase (PGS1, YCL004W, P25578); Phosphatidate cytidylyltransferase (CDS1, YBR029C, P38221); Cardiolipin synthase (CRD1, YDL142C, Q07560); Lipase 5 (TGL5, YOR081C, Q12043); Lipase 4 (TGL4, YKR089C, P36165); Phosphatidylglycerophosphatase GEP4, mitochondrial (GEP4, YHR100C, P38812); Taz1p (N1NWI7); Cld1p (N1P9W4); Mitochondrial distribution and morphology protein 35 (MDM35, YKL053C-A, O60200); Mitochondrial distribution and morphology protein 10 (MDM10, YAL010C, P18409); Maintenance of mitochondrial morphology protein 1 (MMM1, YLL006W, P41800); Mitochondrial distribution and morphology protein 34 (MDM34, YGL219C, P53083); Phosphatidate cytidylyltransferase, mitochondrial (TAM41, YGR046W, P53230); Protein UPS1, mitochondrial (UPS1, YLR193C, Q05776); Lysophosphatidic acid:oleoyl-CoA acyltransferase 1 (LOA1, YPR139C, Q06508); Mitochondrial distribution and morphology protein 12 (MDM12, YOL009C, Q92328)

Metabolites
Coenzyme A; Glycerol 3-phosphate; Pyrophosphate; LPA(16:0/0:0); Cytidine triphosphate; Palmityl-CoA; Dihydroxyacetone phosphate; Cytidine monophosphate; NADPH; NADP; hexadec-2-enoyl-CoA; palmitoyl-CoA; hydron; water; phosphate; PA(16:0/16:1(9Z)); CL(10:0/16:1(9Z)/20:0/24:1(11Z)); 1-MLCL(0:0/10:0/16:1(9Z)/20:0); 2-MLCL(10:0/16:1(9Z)/20:0/0:0); CDP-DG(10:0/16:1(9Z)); CDP-DG(20:0/24:1(11Z)); PA(10:0/16:1(9Z)); PGP(16:0/16:0); PG(16:0/16:0); Glycerone phosphate

Reactions of these enzymes among the pathway's metabolites
1. PA(10:0/16:1(9Z)) + Hydrogen Ion + Cytidine triphosphate => Pyrophosphate + CDP-DG(10:0/16:1(9Z)); enzyme: Phosphatidate cytidylyltransferase (CDS1), Phosphatidate cytidylyltransferase, mitochondrial (TAM41)
2. CDP-DG(10:0/16:1(9Z)) + Glycerol 3-phosphate => PGP(16:0/16:0) + Hydrogen Ion + Cytidine monophosphate; enzyme: CDP-diacylglycerol--glycerol-3-phosphate 3-phosphatidyltransferase (PGS1)
3. PGP(16:0/16:0) + water => phosphate + PG(16:0/16:0); enzyme: Phosphatidylglycerophosphatase GEP4, mitochondrial (GEP4)
4. PG(16:0/16:0) + CDP-DG(20:0/24:1(11Z)) => Cytidine monophosphate + Hydrogen Ion + CL(10:0/16:1(9Z)/20:0/24:1(11Z)); enzyme: Cardiolipin synthase (CRD1)
5. CL(10:0/16:1(9Z)/20:0/24:1(11Z)) => 1-MLCL(0:0/10:0/16:1(9Z)/20:0); enzyme: Cld1p (N1P9W4)
6. 2-MLCL(10:0/16:1(9Z)/20:0/0:0) => CL(10:0/16:1(9Z)/20:0/24:1(11Z)); enzyme: Taz1p (N1NWI7)

Pathway: Cardiolipin Biosynthesis CL(10:0/16:1(9Z)/20:0/24:1(11Z)) (PW005568)